Path2Models BMID000000140876: alpha-Linolenic acid metabolism
Organism: Amycolatopsis mediterranei S699
3 reactions and 1 gene.
The model assigns no subsystems; reactions are grouped by the KEGG pathway of their KEGG reaction, so a group may be only a fragment of its pathway. Arrows are two-way because the pipeline did not curate directions.

1. R07896 (MNXR60557_i), EC 1.3.3.6
   FADH2 + OPC4-trans-2-enoyl-CoA <-> OPC4-CoA + FAD  (intracellular)
   Genes: RAM_RS40680 [RAM_41510]
   KEGG R07896

2. R07892 (MNXR60556_i), EC 1.3.3.6
   FADH2 + OPC6-trans-2-enoyl-CoA <-> OPC6-CoA + FAD  (intracellular)
   Genes: RAM_RS40680 [RAM_41510]
   KEGG R07892

3. R07888 (MNXR60555_i), EC 1.3.3.6
   FADH2 + OPC8-trans-2-enoyl-CoA <-> OPC8-CoA + FAD  (intracellular)
   Genes: RAM_RS40680 [RAM_41510]
   KEGG R07888